A KEGG organism pathway
Organism: Granulibacter bethesdensis CGDNIH1 (Prokaryotes > Bacteria > Alphaproteobacteria > Granulibacter)
Genes are placed on KEGG's reference pathway by orthology. The organism may not use every step.

Genes:
* GbCGDNIH1_1123: sRNA chaperone Hfq [K03666]
* GbCGDNIH1_0824: Anthranilate synthase component I [K01657; EC 4.1.3.27]
* GbCGDNIH1_0821: Para-aminobenzoate synthase glutamine amidotransferase component II [K01658; EC 4.1.3.27]
* GbCGDNIH1_1420: 3-deoxy-7-phosphoheptulonate synthase [K01626; EC 2.5.1.54]
* GbCGDNIH1_0186: Two-component response regulator kdpE [K07667]
* GbCGDNIH1_1061: Conjugal transfer protein trbL [K07344]
* GbCGDNIH1_1062: Conjugal transfer protein trbF [K20531]
* GbCGDNIH1_1063: Conjugal transfer protein TrbG [K20532]
* GbCGDNIH1_1064: Conjugal transfer protein trbI [K20533]
* GbCGDNIH1_0527: Efflux protein [K02055]
* GbCGDNIH1_1812: ABC transporter substrate-binding protein [K02055]
* GbCGDNIH1_1485: Leucine-, isoleucine-, valine-, threonine-, and alanine-binding protein [K01999]
* GbCGDNIH1_1487: Branched-chain amino acid transport system permease protein livH [K01997]
* GbCGDNIH1_1486: Branched-chain amino acid transport system permease protein livM [K01998]
* GbCGDNIH1_1488: Branched-chain amino acid transport ATP-binding protein livG [K01995]
* GbCGDNIH1_1484: Branched-chain amino acid transport ATP-binding protein livF [K01996]
* GbCGDNIH1_1212: Ferric uptake regulation protein [K09823]
* GbCGDNIH1_1401: putative membrane spanning protein [K09936]
* GbCGDNIH1_0229: Type I secretion outer membrane protein [K18139]
* GbCGDNIH1_1312: Type I secretion outer membrane protein [K18139]
* GbCGDNIH1_0125: Amide-urea binding protein [K02035]
* GbCGDNIH1_0124: Amide-urea transport system permease protein [K02033]
* GbCGDNIH1_0123: Amide-urea transport system permease protein [K02034]
* GbCGDNIH1_0726: 60 kDa inner membrane protein YIDC [K03217]
* GbCGDNIH1_2042: Protein translocase subunit secE [K03073]
* GbCGDNIH1_0827: Protein translocase subunit secG [K03075]
* GbCGDNIH1_0574: Protein translocase subunit secY [K03076]
* GbCGDNIH1_1247: Protein translocase subunit YajC [K03210]
* GbCGDNIH1_0622: Protein translocase subunit secA [K03070; EC 7.4.2.8]
* GbCGDNIH1_1498: Cell division protein ftsY [K03110]
* GbCGDNIH1_2336: Protein translocase subunit secB [K03071]
* GbCGDNIH1_1610: Signal recognition particle, subunit ffh/srp54 [K03106; EC 3.6.5.4]

This pathway is Quorum sensing - Granulibacter bethesdensis CGDNIH1.
KEGG pathway gbe02024
Class: Cellular Processes > Cellular community - prokaryotes

Quorum sensing (QS) is a regulatory system that allows bacteria to share information about cell density and adjust gene expression accordingly. All QS bacteria produce and release chemical signal molecules called autoinducers (AIs) that increase in concentration as a function of cell density. The most commonly studied AIs belong to one of the following three categories: acylated homoserine lactones, also referred to as AI-1, used by Gram-negative bacteria; peptide signals, used by Gram-positive bacteria; and AI-2, used by both Gram-negative and Gram-positive bacteria. QS can be divided into at least 4 steps: production of AIs by the bacterial cell; release of AIs, either actively or passively, into the surrounding environment; recognition of AIs by specific receptors; and leading to changes in gene regulation once they exceed a threshold concentration. The processes controlled by QS include virulence, competence, conjugation, antibiotic production, motility, sporulation, and biofilm formation.
